Gut microbiome atlas model msp_0331, a genome-scale metabolic model of Oscillibacter sp. KLE 1728 & KLE 1745 & sp. PEA192 / Oscillospiraceae VE202-24 (metagenomic species pangenome msp_0331): subsystems with one or two reactions
The model file names no subsystems; reactions are grouped by the subsystem or pathway that their identifiers have in BiGG, VMH, KEGG or MetaCyc, so a group may be only a fragment of its pathway.

- H2O + PPi → 2 Phosphate + 2 H+ in the cytosol. Pyrophosphate phosphohydrolase (EC 3.6.1.1), no gene assigned.
Subsystem: (aminomethyl)phosphonate degradation

- NAD + CoA + Pyruvate → NADH + CO2 + Acetyl-CoA in the cytosol. pyruvate:NAD+ 2-oxidoreductase (CoA-acetylating) (EC 1.2.4.1, 1.8.1.4, 2.3.1.12, 1.2.1.51), no gene assigned.
Subsystem: pyruvate fermentation to acetate and lactate I

- Phosphate + Acetyl-CoA + H+ ⇌ CoA + Acetylphosphate in the cytosol. Acetyl-CoA:orthophosphate acetyltransferase (EC 2.3.1.8), no gene assigned.
- ADP + Acetylphosphate → ATP + Acetate + H+ in the cytosol. ATP:acetate phosphotransferase (EC 2.7.2.1, 2.7.2.15), no gene assigned.
Subsystem: Taurine and hypotaurine metabolism

- L-threo-3-Methylaspartate ⇌ L-Glutamate in the cytosol. L-threo-3-Methylaspartate carboxy-aminomethylmutase (EC 5.4.99.1), no gene assigned.
- Succinyl-CoA + Itaconate ⇌ Succinate + Itaconyl-CoA in the cytosol. Succinyl-CoA:citramalate CoA-transferase (EC 2.8.3.7), no gene assigned.
Subsystem: C5-Branched dibasic acid metabolism

- 2 O2- → O2 + H2O2 in the cytosol. Superoxide:superoxide oxidoreductase (EC 1.15.1.1), no gene assigned.
Subsystem: superoxide radicals degradation

- Acetyl-CoA + Oxaloacetate → (3S)-Citryl-CoA in the cytosol. (3S)-Citryl-CoA oxaloacetate-lyase (EC 4.1.3.34), no gene assigned.
Subsystem: Carbon fixation pathways in prokaryotes

- MTTL + O-Acetyl-L-homoserine → Acetate + L-Methionine + H+ in the cytosol. O-Acetyl-L-homoserine acetate-lyase (adding methanethiol) (EC 2.5.1.49, 4.2.99.10), no gene assigned.
Subsystem: S-methyl-5-thio-alpha-D-ribose 1-phosphate degradation II

- Phosphoenolpyruvate + Glycerone → Pyruvate + Glycerone-phosphate in the cytosol. Phosphoenolpyruvate:glycerone phosphotransferase (EC 2.7.1.121), no gene assigned.
Subsystem: glycerol degradation V

- NAD + 2,3-Dihydroxy-2,3-dihydrobenzoate → NADH + H+ + 2,3-Dihydroxybenzoate in the cytosol. 2,3-dihydro-2,3-dihydroxybenzoate:NAD+ oxidoreductase (EC 1.3.1.28), no gene assigned.
Subsystem: Biosynthesis of siderophore group nonribosomal peptides

- 4-Hydroxy-2-ketopimelate ⇌ Pyruvate + 4-Oxobutanoate in the cytosol. 4-hydroxy-2-oxo-heptandioate succinate semialdehyde-lyase (EC 4.1.2.-), no gene assigned.
Subsystem: 4-hydroxyphenylacetate degradation

- NADH + H+ + 5-Dehydrogluconate → NAD + GLCN in the cytosol. D-Gluconate:NAD+ 5-oxidoreductase (EC 1.1.1.69), no gene assigned.
- NADPH + H+ + 5-Dehydrogluconate → NADP + GLCN in the cytosol. D-Gluconate:NADP+ 5-oxidoreductase (EC 1.1.1.69), no gene assigned.
Subsystem: L-idonate degradation

- ATP + Sedoheptulose7-phosphate → ADP + Sedoheptulose 1,7-bisphosphate in the cytosol. ATP:Sedoheptulose 7-phosphate 1-phosphotransferase (EC 2.7.1.11), no gene assigned.
Subsystem: sedoheptulose bisphosphate bypass

- NADH + H+ + Retinal → NAD + Retinol in the cytosol. Retinol:NAD+ oxidoreductase (EC 1.1.1.105, 1.1.1.1), no gene assigned.
Subsystem: Retinol metabolism

- Pyruvate + L-Aspartate4-semialdehyde → 2 H2O + H+ + Dihydrodipicolinate in the cytosol. L-Aspartate-4-semialdehyde hydro-lyase (adding pyruvate and (EC 4.2.1.52), no gene assigned.
Subsystem: L-lysine biosynthesis I

- O-Acetyl-L-serine + Selenide ⇌ Acetate + H+ + Selenocysteine in the cytosol. O3-Acetyl-L-serine acetate-lyase (adding hydrogen sulfide) (EC 2.5.1.47), no gene assigned.
Subsystem: superpathway of seleno-compound metabolism

- H2O + 2-Oxepanone → H+ + 6-Hydroxyhexanoate in the cytosol. epsilon-Caprolactone lactonohydrolase (EC 3.1.1.17), no gene assigned.
Subsystem: Caprolactam degradation

- Muconolactone ⇌ H+ + cis,cis-Muconate in the cytosol. 2,5-Dihydro-5-oxofuran-2-acetate lyase (decyclizing) (EC 5.5.1.1), no gene assigned.
Subsystem: catechol degradation to beta-ketoadipate

- H2O + Estrone 3-sulfate → Sulfate + H+ + Estrone in the cytosol. Estrone 3-sulfate sulfohydrolase (EC 3.1.6.1), no gene assigned.
Subsystem: Steroid hormone biosynthesis

- (S)-4-Hydroxymandelate ⇌ (R)-4-Hydroxymandelate in the cytosol. (S)-4-Hydroxymandelate racemase (EC 5.1.2.2), no gene assigned.
Subsystem: 4-hydroxymandelate degradation

- H2O + NADP + 2,4-Diaminopentanoate ⇌ NADPH + NH3 + H+ + 2-Amino-4-oxopentanoate in the cytosol. D-threo-2,4-diaminopentanoate:NADP+ oxidoreductase(phosphorylating) (EC 1.2.1.12, 1.4.1.12), no gene assigned.
Subsystem: D-Arginine and D-ornithine metabolism

- H2O + 3-Ketolactose → beta-D-Glucose + 3-Keto-beta-D-galactose in the cytosol. 3-Ketolactose galactohydrolase (EC 3.2.1.23), no gene assigned.
Subsystem: lactose degradation II

- H2O + beta-D-Glucosyl-2-coumarinate → D-Glucose + 2-Coumarinate in the cytosol. beta-D-Glucosyl-2-coumarinate glucohydrolase (EC 3.2.1.21), no gene assigned.
Subsystem: Phenylpropanoid biosynthesis

- H2O + Chloroacetic acid ⇌ H+ + Cl- + Glycolate in the cytosol. Chloroacetic acid halidohydrolase (EC 3.8.1.2, 3.8.1.3), no gene assigned.
- H+ + 3-Chloro-cis,cis-muconate ⇌ CO2 + Cl- + Protoanemonin in the cytosol. rxn03691 (EC 5.5.1.1), no gene assigned.
Subsystem: Chlorocyclohexane and chlorobenzene degradation

- 4-Methylmuconolactone ⇌ H+ + 3-Methyl-cis,cis-muconate in the cytosol. 4-Methylmuconolactone lyase (decyclizing) (EC 5.5.1.1), no gene assigned.
Subsystem: Toluene degradation

- H2O + O2 + N-Methylputrescine → NH3 + H2O2 + 4-Methylaminobutanal in the cytosol. rxn03639 (EC 1.4.3.6, 1.4.3.21), no gene assigned.
Subsystem: N-methyl-Δ1-pyrrolinium cation biosynthesis

- UDP-N-acetyl-D-mannosamine + Undecaprenyl diphospho N-acetyl-glucosamine ⇌ UDP + N-Acetyl-beta-D-mannosaminyl-1,4-N-acetyl-D- glucosaminyldiphosphoundecaprenol in the cytosol. UDP-N-acetyl-D-mannosamine:N-acetyl-beta-D- (EC 2.4.1.187), no gene assigned.
Subsystem: poly(ribitol phosphate) wall teichoic acid biosynthesis I (B. subtilis)

- NADPH + H+ + Acetoacetyl-CoA → NADP + 3-Hydroxybutanoyl-CoA in the cytosol. (S)-3-Hydroxybutanoyl-CoA:NADP+ oxidoreductase (EC 1.1.1.157), no gene assigned.
Subsystem: acetyl-CoA fermentation to butanoate II

- H2O + Benzamide → NH3 + Benzoate in the cytosol. Acylamide aminohydrolase (EC 3.5.1.4), no gene assigned.
- 2 H2O + Cyanobenzene ⇌ NH3 + Benzoate in the cytosol. Nitrile aminohydrolase (EC 3.5.5.1), no gene assigned.
Subsystem: Aminobenzoate degradation

- H2O + Crotonyl-CoA ⇌ 3-Hydroxybutanoyl-CoA in the cytosol. rxn03874 (EC 4.2.1.17), no gene assigned.
Subsystem: unsaturated, even numbered fatty acid beta-oxidation

- NADH + FMN + H+ → NAD + FMNH2 in the cytosol. FMNH2:NAD+ oxidoreductase (EC 1.5.1.29), no gene assigned.
- NADPH + FMN + H+ → NADP + FMNH2 in the cytosol. FMNH2:NADP+ oxidoreductase (EC 1.5.1.29), no gene assigned.
Subsystem: Butirosin and neomycin biosynthesis

- ribose-5-phosphate + Aminofructose 6-phosphate → Sedoheptulose7-phosphate + Iminoerythrose 4-phosphate in the cytosol. sedoheptulose-7-phosphate:D-glyceraldehyde-3-phosphate (EC 2.2.1.1), no gene assigned.
Subsystem: Biosynthesis of ansamycins

- FMN + (S)-4-Hydroxymandelate → FMNH2 + 4-Hydroxybenzoylformate in the cytosol. rxn04482, no gene assigned.
Subsystem: Biosynthesis of vancomycin group antibiotics

- NADH + H+ + 1-Naphthaldehyde → NAD + 1-Naphthalenemethanol in the cytosol. alcohol:NAD+ oxidoreductase (EC 1.1.1.1), no gene assigned.
- NADH + H+ + 2-Naphthaldehyde → NAD + (2-Naphthyl)methanol in the cytosol. alcohol:NAD+ oxidoreductase (EC 1.1.1.1), no gene assigned.
Subsystem: Naphthalene degradation

- NADH + H+ + Chloral hydrate → H2O + NAD + Trichloroethanol in the cytosol. Trichloroethanol:NAD+ oxidoreductase (EC 1.1.1.1), no gene assigned.
Subsystem: Metabolism of xenobiotics by cytochrome P450

- S-Adenosyl-homocysteine + H+ + Precorrin 2 → S-Adenosyl-L-methionine + Precorrin 1 in the cytosol. S-adenosyl-L-methionine:precorrin-1 C-methyltransferase (EC 2.1.1.107), no gene assigned.
- S-Adenosyl-homocysteine + H+ + Precorrin 1 → S-Adenosyl-L-methionine + UroporphyrinogenIII in the cytosol. S-adenosyl-L-methionine:uroporphyrinogen-III C-methyltransferase (EC 2.1.1.107), no gene assigned.
Subsystem: adenosylcobalamin biosynthesis II (aerobic)

- S-Adenosyl-L-methionine + Sarcosine → S-Adenosyl-homocysteine + H+ + Dimethylglycine in the cytosol. S-adenosyl-L-methionine:sarcosine N-methyltransferase (EC 2.1.1.156, 2.1.1.157), no gene assigned.
Subsystem: glycine betaine biosynthesis IV (from glycine)

- NAD + Tetrahydropteridine → NADH + H+ + Dihydropteridine in the cytosol. 5,6,7,8-tetrahydropteridine:NADH+ oxidoreductase (EC 1.5.1.34), no gene assigned.
- NADP + Tetrahydropteridine → NADPH + H+ + Dihydropteridine in the cytosol. 5,6,7,8-tetrahydropteridine:NADPH+ oxidoreductase (EC 1.5.1.34), no gene assigned.
Subsystem: tetrahydropteridine recycling

- ATP + CoA + H+ + Myristic acid → PPi + AMP + Myristoyl-CoA in the cytosol. fatty-acid--CoA ligase (tetradecanoate) (EC 6.2.1.3), no gene assigned.
Subsystem: long-chain fatty acid activation

- GDP-mannose + Dolichyl phosphate ⇌ GDP + Dolichyl phosphate D-mannose in the cytosol. GDPmannose:dolichyl-phosphate O-beta-D-mannosyltransferase (EC 2.4.1.83), no gene assigned.
Subsystem: N-Glycan biosynthesis

- H2O + GM2 → N-Acetyl-D-chondrosamine + GM3 in the cytosol. N-Acetyl-D-galactosaminyl-(N-acetylneuraminyl)-D-galactosyl-D- (EC 3.2.1.52), no gene assigned.
Subsystem: Glycosphingolipid biosynthesis - ganglio series

- H2O + Penam → H+ + Penicilloic acid in the cytosol. Penicillin hydrolase (EC 3.5.2.6), no gene assigned.
Subsystem: Penicillin and cephalosporin biosynthesis

- 2 ATP + NH3 + H2CO3 → 2 ADP + Phosphate + H+ + Carbamoylphosphate in the cytosol. rxn07456 (EC 6.3.5.5), no gene assigned.
Subsystem: UREA CYCLE

- H2O + Ala-Ala ⇌ 2 D-Alanine in the cytosol. D-Ala-D-Ala dipeptidase (EC 3.4.13.22, 3.4.17.14), no gene assigned.
Subsystem: vancomycin resistance I

- NADPH + H+ + 3-Oxostearoyl-CoA → NADP + 3-Hydroxystearoyl-CoA in the cytosol. rxn07573 (EC 1.1.1.-), no gene assigned.
Subsystem: Biosynthesis of unsaturated fatty acids

- H2O + (2E)-5-Methylhexa-2,4-dienoyl-CoA → 3-Hydroxy-5-methylhex-4-enoyl-CoA in the cytosol. 3-hydroxy-5-methylhex-4-enoyl-CoA hydro-lyase (EC 4.2.1.17), no gene assigned.
Subsystem: Geraniol degradation

- H+ + 3-Fluoro-cis,cis-muconate ⇌ 4-Fluoromuconolactone in the cytosol. 4-fluoromuconolactone lyase (decyclizing) (EC 5.5.1.1), no gene assigned.
Subsystem: Fluorobenzoate degradation

- ATP + H+ + ocdca + ACP ⇌ PPi + AMP + Octadecanoyl-ACP in the cytosol. acyl-[acyl-carrier-protein] synthetase  (n-C18:0) (EC 6.2.1.20), no gene assigned.
Subsystem: heptadecane biosynthesis

- ATP + H+ + Decanoate + ACP ⇌ PPi + AMP + Decanoyl-ACP in the cytosol. acyl-[acyl-carrier-protein] synthetase  (n-C10:0) (EC 6.2.1.20), no gene assigned.
Subsystem: 9-decynoate biosynthesis

- UDP-N-acetylglucosamine + Undecaprenylphosphate ⇌ UMP + Undecaprenyl diphospho N-acetyl-glucosamine in the cytosol. UDP-N-acetylglucosamine:undecaprenylphosphate N-acetylglucosamine -1-phosphate transferase (EC 2.7.8.33), no gene assigned.
Subsystem: enterobacterial common antigen biosynthesis

- NAD + CoA + 2-Oxoglutarate → NADH + CO2 + Succinyl-CoA in the cytosol. 2-Oxogluterate dehydrogenase (EC 1.2.4.2, 1.8.1.4, 2.3.1.61), no gene assigned.
Subsystem: superpathway of cytosolic glycolysis (plants), pyruvate dehydrogenase and TCA cycle

- NADH + H+ + (2E)-Hexadecenoyl-[acp] → NAD + Palmitoyl-ACP in the cytosol. enoyl-[acyl-carrier-protein] reductase (NADH) (n-C16:0) (EC 1.3.1.9), no gene assigned.
Subsystem: superpathway of fatty acid biosynthesis II (plant)

- NADPH + H+ + (2E)-Hexadecenoyl-[acp] → NADP + Palmitoyl-ACP in the cytosol. enoyl-[acyl-carrier-protein] reductase (NADPH) (n-C16:0) (EC 1.3.1.10), no gene assigned.
Subsystem: palmitate biosynthesis I (animals and fungi)

- NADPH + H+ + 2-Aceto-2-hydroxybutanoate → NADP + 2,3-Dihydroxy-3-methylvalerate in the cytosol. ketol-acid reductoisomerase (2-Acetolactate) (EC 1.1.1.86), no gene assigned.
Subsystem: superpathway of branched chain amino acid biosynthesis

- Acetyl-CoA + Spermidine → CoA + H+ + N1-Acetylspermidine in the cytosol. Spermidine acetyltransferase (EC 2.3.1.57), no gene assigned.
Subsystem: spermine and spermidine degradation I

- Glycerol-3-phosphate + strcoa → CoA + 1-octadecanoyl-sn-glycerol 3-phosphate in the cytosol. stearoyl-glycerol-3-phosphate O-acyltransferase (EC 2.3.1.15), no gene assigned.
Subsystem: superpathway of phospholipid biosynthesis I (bacteria)

- ATP + fructoselysine → ADP + Fructoselysine 6-phosphate in the cytosol. rxn11510 (EC 2.7.1.-), no gene assigned.
Subsystem: fructoselysine and psicoselysine degradation

- H2O + O2 + S-Sulfanylglutathione → GSH + Sulfite in the cytosol. S-sulfanylglutathione:oxygen oxidoreductase (EC 1.13.11.18), no gene assigned.
Subsystem: sulfide oxidation III (persulfide dioxygenase)

- NADP + L-Sorbosonate ⇌ NADPH + H+ + 2,5-diketo-D-gluconate in the cytosol. 2-dehydro-L-idonate:NADP+ 5-oxidoreductase (EC 1.1.1.274), no gene assigned.
Subsystem: ketogluconate metabolism

- ADP [cytosol] + Phosphate [cytosol] + 4 H+ [extracellularC] → H2O [cytosol] + ATP [cytosol] + 3 H+ [cytosol]. ATP synthase (four protons for one ATP) (periplasm) (EC 3.6.3.14, 7.1.2.2), no gene assigned.
Subsystem: ATP biosynthesis

- ADP + Phosphate + Isovaleryl-CoA → ATP + CoA + Isovaleric acid in the cytosol. 4-Methyl-2-oxopentanoate:NAD+ oxidoreductase (EC 1.2.1.25), no gene assigned.
Subsystem: L-leucine degradation I